One subsystem of AGORA2 Helicobacter pylori Hp P 11, a genome-scale metabolic model of Helicobacter pylori Hp P 11, version 2.01: 15 reactions and 17 genes.
Reactions are grouped by the subsystem they have in other AGORA2 strains.

1. O3-acetyl-L-serine:pyrazole 1-(2-amino-2-carboxyethyl)transferase
   O-Acetyl-L-serine + Pyrazole ⇌ Acetate + beta-Pyrazol-1-ylalanine + proton  (cytoplasm)
   Genes: WP_000858413.1

2. L-2-amino-3-oxobutanoate decarboxylation (spontaneous), EC 1.1.1.381
   L-2-amino-3-oxobutanoic acid + proton → ammonioacetone + Carbon dioxide  (cytoplasm)
   Genes: AYS06_RS04490 or WP_000690609.1

3. aspartate kinase, irreversible
   L-aspartate + ATP → 4-Phospho-L-aspartate + ADP  (cytoplasm)
   Genes: 992078.3.726.peg

4. aspartate-semialdehyde dehydrogenase, EC 1.2.1.11
   L-Aspartate 4-semialdehyde + Nicotinamide adenine dinucleotide phosphate + hydrogenphosphate ⇌ 4-Phospho-L-aspartate + proton + Nicotinamide adenine dinucleotide phosphate - reduced  (cytoplasm)
   Genes: 992078.3.689_2.peg

5. choline dehydrogenase, EC 1.1.1.-, 1.1.1.1
   Choline + Nicotinamide adenine dinucleotide → betaine aldehyde + proton + Nicotinamide adenine dinucleotide - reduced  (cytoplasm)
   Genes: AYS06_RS07190 or AYS06_RS02880

6. homoserine dehydrogenase (NADH), EC 1.1.1.3
   L-homoserine + Nicotinamide adenine dinucleotide ⇌ L-Aspartate 4-semialdehyde + proton + Nicotinamide adenine dinucleotide - reduced  (cytoplasm)
   Genes: 992078.3.1128.peg

7. homoserine dehydrogenase (NADPH), EC 1.1.1.3
   L-homoserine + Nicotinamide adenine dinucleotide phosphate ⇌ L-Aspartate 4-semialdehyde + proton + Nicotinamide adenine dinucleotide phosphate - reduced  (cytoplasm)
   Genes: 992078.3.1128.peg

8. homoserine kinase, EC 2.7.1.39
   ATP + L-homoserine → ADP + proton + O-phosphonato-L-homoserine(2-)  (cytoplasm)
   Genes: 992078.3.453_6.peg

9. Threonine Synthase, EC 4.2.3.1
   Water + O-phosphonato-L-homoserine(2-) → hydrogenphosphate + L-threonine  (cytoplasm)
   Genes: 992078.3.130.peg

10. O-carbamoyl-L-serine ammonia-lyase (decarboxylating; pyruvate-forming)
   Water + proton + O-Carbamoyl-L-serine ⇌ Carbon dioxide + 2 Ammonium + Pyruvate  (cytoplasm)
   Genes: WP_000146011.1

11. 3-Phospho-D-glycerateNAD+ 2-oxidoreductase, EC 1.1.1.95
   3-Phospho-D-glycerate + Nicotinamide adenine dinucleotide ⇌ 3-phosphonatooxypyruvate(3-) + proton + Nicotinamide adenine dinucleotide - reduced  (cytoplasm)
   Genes: 992078.3.128.peg or 992078.3.542.peg

12. Phosphoserine Transaminase, EC 2.6.1.52
   3-phosphonatooxypyruvate(3-) + L-glutamate → 2-Oxoglutarate + O-Phospho-L-serine  (cytoplasm)
   Genes: 992078.3.1037_2.peg

13. Phosphoserine Phosphatase (L-Serine), EC 3.1.3.3
   Water + O-Phospho-L-serine → hydrogenphosphate + L-serine  (cytoplasm)
   Genes: 992078.3.945_4.peg

14. L-Serine hydro-lyase (adding homocysteine)
   Hydrogen sulfide + L-serine → L-cysteine + Water  (cytoplasm)
   Genes: AYS06_RS00680

15. Glycine Hydroxymethyltransferase, Reversible, EC 2.1.2.1
   L-serine + 5,6,7,8-Tetrahydrofolate ⇌ Glycine + Water + 5,10-Methylenetetrahydrofolate  (cytoplasm)
   Genes: 992078.3.214.peg

Subsystem: Glycine, serine, alanine, and threonine metabolism